agita_genomic (mishakula-group/Dechloromonas_agitata_GSM): PWY3O-1743
Organism: an organism or community that the file does not name
3 reactions and 3 genes.

reaction | equation | compartment | EC | gene rule | PMID
ATP:D-mannose 6-phosphotransferase | ATP-c0 + D-Mannose-c0 -> H+-c0 + ADP-c0 + D-mannose-6-phosphate-c0 | cytosol | 2.7.1.7 | NZ_KI912532_1_1518176_1517277 or NZ_KI912532_1_839601_840488 | -
D-mannose-6-phosphate aldose-ketose-isomerase | D-mannose-6-phosphate-c0 <-> D-fructose-6-phosphate | cytosol | 5.3.1.8 | NZ_KI912532_1_2814150_2812711 | -
D-mannose-6-phosphate aldose-ketose-isomerase | D-mannose-6-phosphate-c0 <-> beta-D-Fructose 6-phosphate-c0 | cytosol | 5.3.1.8 | NZ_KI912532_1_2814150_2812711 | -